A KEGG organism pathway
Organism: Vibrio sp. J383 (Prokaryotes > Bacteria > other Gammaproteobacteria > Vibrio)
Derived from the reference map by orthology, which does not show that the pathway is active here.
Only part of this genome's gene assignments is listed here. (part 1 of 5)

[Reaction sequence 1 (genes listed for only part of it)]
1) Palmitoyl-CoA <=> trans-Hexadec-2-enoyl-CoA. Reaction R01279.
2) trans-Hexadec-2-enoyl-CoA <=> (S)-3-Hydroxyhexadecanoyl-CoA. (S)-3-Hydroxyhexadecanoyl-CoA <=> trans-Hexadec-2-enoyl-CoA + H2O (R04738, EC 4.2.1.17). Catalysed by 3-hydroxyacyl-CoA dehydrogenase / enoyl-CoA hydratase / 3-hydroxybutyryl-CoA epimerase: fadJ (M4S28_05540); 3-hydroxyacyl-CoA dehydrogenase / enoyl-CoA hydratase / 3-hydroxybutyryl-CoA epimerase / enoyl-CoA isomerase: fadB (M4S28_01440).
3) (S)-3-Hydroxyhexadecanoyl-CoA <=> 3-Oxopalmitoyl-CoA. (S)-3-Hydroxyhexadecanoyl-CoA + NAD+ <=> 3-Oxopalmitoyl-CoA + NADH + H+ (R04737, EC 1.1.1.35). Catalysed by 3-hydroxyacyl-CoA dehydrogenase / enoyl-CoA hydratase / 3-hydroxybutyryl-CoA epimerase: fadJ; 3-hydroxyacyl-CoA dehydrogenase / enoyl-CoA hydratase / 3-hydroxybutyryl-CoA epimerase / enoyl-CoA isomerase: fadB.
4) 3-Oxopalmitoyl-CoA <=> Tetradecanoyl-CoA + Acetyl-CoA. Tetradecanoyl-CoA + Acetyl-CoA <=> CoA + 3-Oxopalmitoyl-CoA (R03991, EC 2.3.1.16). Catalysed by acetyl-CoA acyltransferase: fadA (M4S28_01435), fadI (M4S28_05535).
5) Tetradecanoyl-CoA <=> trans-Tetradec-2-enoyl-CoA. Reaction R03990.
6) trans-Tetradec-2-enoyl-CoA <=> (S)-3-Hydroxytetradecanoyl-CoA. (S)-3-Hydroxytetradecanoyl-CoA <=> trans-Tetradec-2-enoyl-CoA + H2O (R04740, EC 4.2.1.17). Catalysed by 3-hydroxyacyl-CoA dehydrogenase / enoyl-CoA hydratase / 3-hydroxybutyryl-CoA epimerase: fadJ; 3-hydroxyacyl-CoA dehydrogenase / enoyl-CoA hydratase / 3-hydroxybutyryl-CoA epimerase / enoyl-CoA isomerase: fadB.
7) (S)-3-Hydroxytetradecanoyl-CoA <=> 3-Oxotetradecanoyl-CoA. (S)-3-Hydroxytetradecanoyl-CoA + NAD+ <=> 3-Oxotetradecanoyl-CoA + NADH (R04739, EC 1.1.1.35). Catalysed by 3-hydroxyacyl-CoA dehydrogenase / enoyl-CoA hydratase / 3-hydroxybutyryl-CoA epimerase: fadJ; 3-hydroxyacyl-CoA dehydrogenase / enoyl-CoA hydratase / 3-hydroxybutyryl-CoA epimerase / enoyl-CoA isomerase: fadB.
8) 3-Oxotetradecanoyl-CoA <=> Lauroyl-CoA + Acetyl-CoA. Lauroyl-CoA + Acetyl-CoA <=> CoA + 3-Oxotetradecanoyl-CoA (R03858, EC 2.3.1.16). Catalysed by acetyl-CoA acyltransferase: fadA, fadI.
9) Lauroyl-CoA <=> 2-trans-Dodecenoyl-CoA. Reaction R03857.
10) 2-trans-Dodecenoyl-CoA <=> (S)-3-Hydroxydodecanoyl-CoA. (S)-3-Hydroxydodecanoyl-CoA <=> 2-trans-Dodecenoyl-CoA + H2O (R04170, EC 4.2.1.17). Catalysed by 3-hydroxyacyl-CoA dehydrogenase / enoyl-CoA hydratase / 3-hydroxybutyryl-CoA epimerase: fadJ; 3-hydroxyacyl-CoA dehydrogenase / enoyl-CoA hydratase / 3-hydroxybutyryl-CoA epimerase / enoyl-CoA isomerase: fadB.
11) (S)-3-Hydroxydodecanoyl-CoA <=> 3-Oxododecanoyl-CoA. (S)-3-Hydroxydodecanoyl-CoA + NAD+ <=> 3-Oxododecanoyl-CoA + NADH + H+ (R04741, EC 1.1.1.35). Catalysed by 3-hydroxyacyl-CoA dehydrogenase / enoyl-CoA hydratase / 3-hydroxybutyryl-CoA epimerase: fadJ; 3-hydroxyacyl-CoA dehydrogenase / enoyl-CoA hydratase / 3-hydroxybutyryl-CoA epimerase / enoyl-CoA isomerase: fadB.
12) 3-Oxododecanoyl-CoA <=> Decanoyl-CoA + Acetyl-CoA. Decanoyl-CoA + Acetyl-CoA <=> CoA + 3-Oxododecanoyl-CoA (R04742, EC 2.3.1.16). Catalysed by acetyl-CoA acyltransferase: fadA, fadI.
13) Decanoyl-CoA <=> trans-Dec-2-enoyl-CoA. Reaction R04754.
14) trans-Dec-2-enoyl-CoA <=> (S)-Hydroxydecanoyl-CoA. (S)-Hydroxydecanoyl-CoA <=> trans-Dec-2-enoyl-CoA + H2O (R04744, EC 4.2.1.17). Catalysed by 3-hydroxyacyl-CoA dehydrogenase / enoyl-CoA hydratase / 3-hydroxybutyryl-CoA epimerase: fadJ; 3-hydroxyacyl-CoA dehydrogenase / enoyl-CoA hydratase / 3-hydroxybutyryl-CoA epimerase / enoyl-CoA isomerase: fadB.
15) (S)-Hydroxydecanoyl-CoA <=> 3-Oxodecanoyl-CoA. Reaction R04743.
16) 3-Oxodecanoyl-CoA <=> Octanoyl-CoA + Acetyl-CoA. Octanoyl-CoA + Acetyl-CoA <=> CoA + 3-Oxodecanoyl-CoA (R03778, EC 2.3.1.16). Catalysed by acetyl-CoA acyltransferase: fadA, fadI.
17) Octanoyl-CoA <=> trans-Oct-2-enoyl-CoA. Reaction R03777.
18) trans-Oct-2-enoyl-CoA <=> (S)-3-Hydroxyoctanoyl-CoA. (S)-3-Hydroxyoctanoyl-CoA <=> trans-Oct-2-enoyl-CoA + H2O (R04746, EC 4.2.1.17). Catalysed by 3-hydroxyacyl-CoA dehydrogenase / enoyl-CoA hydratase / 3-hydroxybutyryl-CoA epimerase: fadJ; 3-hydroxyacyl-CoA dehydrogenase / enoyl-CoA hydratase / 3-hydroxybutyryl-CoA epimerase / enoyl-CoA isomerase: fadB.
19) (S)-3-Hydroxyoctanoyl-CoA <=> 3-Oxooctanoyl-CoA. (S)-3-Hydroxyoctanoyl-CoA + NAD+ <=> 3-Oxooctanoyl-CoA + NADH + H+ (R04745, EC 1.1.1.35). Catalysed by 3-hydroxyacyl-CoA dehydrogenase / enoyl-CoA hydratase / 3-hydroxybutyryl-CoA epimerase: fadJ; 3-hydroxyacyl-CoA dehydrogenase / enoyl-CoA hydratase / 3-hydroxybutyryl-CoA epimerase / enoyl-CoA isomerase: fadB.
20) 3-Oxooctanoyl-CoA <=> Hexanoyl-CoA + Acetyl-CoA. Hexanoyl-CoA + Acetyl-CoA <=> CoA + 3-Oxooctanoyl-CoA (R04747, EC 2.3.1.16). Catalysed by acetyl-CoA acyltransferase: fadA, fadI.
21) Hexanoyl-CoA <=> trans-Hex-2-enoyl-CoA. Reaction R04751.
22) trans-Hex-2-enoyl-CoA <=> (S)-Hydroxyhexanoyl-CoA. (S)-Hydroxyhexanoyl-CoA <=> trans-Hex-2-enoyl-CoA + H2O (R04749, EC 4.2.1.17). Catalysed by 3-hydroxyacyl-CoA dehydrogenase / enoyl-CoA hydratase / 3-hydroxybutyryl-CoA epimerase: fadJ; 3-hydroxyacyl-CoA dehydrogenase / enoyl-CoA hydratase / 3-hydroxybutyryl-CoA epimerase / enoyl-CoA isomerase: fadB.
23) (S)-Hydroxyhexanoyl-CoA <=> 3-Oxohexanoyl-CoA. (S)-Hydroxyhexanoyl-CoA + NAD+ <=> 3-Oxohexanoyl-CoA + NADH + H+ (R04748, EC 1.1.1.35). Catalysed by 3-hydroxyacyl-CoA dehydrogenase / enoyl-CoA hydratase / 3-hydroxybutyryl-CoA epimerase: fadJ; 3-hydroxyacyl-CoA dehydrogenase / enoyl-CoA hydratase / 3-hydroxybutyryl-CoA epimerase / enoyl-CoA isomerase: fadB.
24) 3-Oxohexanoyl-CoA <=> Butanoyl-CoA + Acetyl-CoA. Acetyl-CoA + Butanoyl-CoA <=> CoA + 3-Oxohexanoyl-CoA (R01177, EC 2.3.1.16). Catalysed by acetyl-CoA acyltransferase: fadA, fadI.
25) Butanoyl-CoA <=> Crotonoyl-CoA. Reaction R01175.
26) Crotonoyl-CoA <=> (S)-3-Hydroxybutanoyl-CoA. (S)-3-Hydroxybutanoyl-CoA <=> Crotonoyl-CoA + H2O (R03026, EC 4.2.1.17). Catalysed by 3-hydroxyacyl-CoA dehydrogenase / enoyl-CoA hydratase / 3-hydroxybutyryl-CoA epimerase: fadJ; 3-hydroxyacyl-CoA dehydrogenase / enoyl-CoA hydratase / 3-hydroxybutyryl-CoA epimerase / enoyl-CoA isomerase: fadB.
27) (S)-3-Hydroxybutanoyl-CoA <=> Acetoacetyl-CoA. (S)-3-Hydroxybutanoyl-CoA + NAD+ <=> Acetoacetyl-CoA + NADH + H+ (R01975, EC 1.1.1.35). Catalysed by 3-hydroxyacyl-CoA dehydrogenase / enoyl-CoA hydratase / 3-hydroxybutyryl-CoA epimerase: fadJ; 3-hydroxyacyl-CoA dehydrogenase / enoyl-CoA hydratase / 3-hydroxybutyryl-CoA epimerase / enoyl-CoA isomerase: fadB.
28) Acetoacetyl-CoA <=> Acetyl-CoA. 2 Acetyl-CoA <=> CoA + Acetoacetyl-CoA (R00238, EC 2.3.1.16). Catalysed by acetyl-CoA acyltransferase: fadA, fadI.

[Reaction sequence 2 (genes listed for only part of it)]
1) 5-Phospho-alpha-D-ribose 1-diphosphate <=> 1-(5-Phospho-D-ribosyl)-ATP. 1-(5-Phospho-D-ribosyl)-ATP + Diphosphate <=> ATP + 5-Phospho-alpha-D-ribose 1-diphosphate (R01071, EC 2.4.2.17). Catalysed by ATP phosphoribosyltransferase: hisG (M4S28_06660).
2) 1-(5-Phospho-D-ribosyl)-ATP <=> Phosphoribosyl-AMP. 1-(5-Phospho-D-ribosyl)-ATP + H2O <=> Phosphoribosyl-AMP + Diphosphate (R04035, EC 3.6.1.31). Catalysed by phosphoribosyl-AMP cyclohydrolase / phosphoribosyl-ATP pyrophosphohydrolase: hisIE (M4S28_06695).
3) Phosphoribosyl-AMP <=> 5-(5-Phospho-D-ribosylaminoformimino)-1-(5-phosphoribosyl)-imidazole-4-carboxamide. Phosphoribosyl-AMP + H2O <=> 5-(5-Phospho-D-ribosylaminoformimino)-1-(5-phosphoribosyl)-imidazole-4-carboxamide (R04037, EC 3.5.4.19). Catalysed by phosphoribosyl-AMP cyclohydrolase / phosphoribosyl-ATP pyrophosphohydrolase: hisIE.
4) 5-(5-Phospho-D-ribosylaminoformimino)-1-(5-phosphoribosyl)-imidazole-4-carboxamide <=> N-(5'-Phospho-D-1'-ribulosylformimino)-5-amino-1-(5''-phospho-D-ribosyl)-4-imidazolecarboxamide. Reaction R04640.
5) N-(5'-Phospho-D-1'-ribulosylformimino)-5-amino-1-(5''-phospho-D-ribosyl)-4-imidazolecarboxamide <=> D-erythro-1-(Imidazol-4-yl)glycerol 3-phosphate. N-(5'-Phospho-D-1'-ribulosylformimino)-5-amino-1-(5''-phospho-D-ribosyl)-4-imidazolecarboxamide + L-Glutamine <=> D-erythro-1-(Imidazol-4-yl)glycerol 3-phosphate + 1-(5'-Phosphoribosyl)-5-amino-4-imidazolecarboxamide + L-Glutamate (R04558, EC 4.3.2.10). Catalysed by imidazole glycerol-phosphate synthase subunit HisH: hisH (M4S28_02325), hisH (M4S28_06680).
6) D-erythro-1-(Imidazol-4-yl)glycerol 3-phosphate <=> 3-(Imidazol-4-yl)-2-oxopropyl phosphate. D-erythro-1-(Imidazol-4-yl)glycerol 3-phosphate <=> 3-(Imidazol-4-yl)-2-oxopropyl phosphate + H2O (R03457, EC 4.2.1.19). Catalysed by imidazoleglycerol-phosphate dehydratase / histidinol-phosphatase: hisB (M4S28_06675).
7) 3-(Imidazol-4-yl)-2-oxopropyl phosphate <=> L-Histidinol phosphate. L-Histidinol phosphate + 2-Oxoglutarate <=> 3-(Imidazol-4-yl)-2-oxopropyl phosphate + L-Glutamate (R03243, EC 2.6.1.9). Catalysed by histidinol-phosphate aminotransferase: hisC (M4S28_06670), hisC (M4S28_11670).
8) L-Histidinol phosphate <=> L-Histidinol. L-Histidinol phosphate + H2O <=> L-Histidinol + Orthophosphate (R03013, EC 3.1.3.15). Catalysed by imidazoleglycerol-phosphate dehydratase / histidinol-phosphatase: hisB.
9) L-Histidinol <=> L-Histidinal. L-Histidinol + NAD+ <=> L-Histidinal + NADH + H+ (R03012, EC 1.1.1.23). Catalysed by histidinol dehydrogenase: hisD (M4S28_06665).
10) L-Histidinal <=> L-Histidine. L-Histidinal + H2O + NAD+ <=> L-Histidine + NADH + H+ (R01163, EC 1.1.1.23). Catalysed by histidinol dehydrogenase: hisD.

[Reaction sequence 3 (genes listed for only part of it)]
1) L-Glutamate <=> L-Glutamyl-tRNA(Glu). tRNA(Glu) + L-Glutamate + ATP <=> L-Glutamyl-tRNA(Glu) + Diphosphate + AMP (R05578, EC 6.1.1.17). Catalysed by glutamyl-tRNA synthetase: gltX (M4S28_05070).
2) L-Glutamyl-tRNA(Glu) <=> (S)-4-Amino-5-oxopentanoate. L-Glutamyl-tRNA(Glu) + NADPH + H+ <=> (S)-4-Amino-5-oxopentanoate + tRNA(Glu) + NADP+ (R04109, EC 1.2.1.70). Catalysed by glutamyl-tRNA reductase: hemA (M4S28_04980).
3) (S)-4-Amino-5-oxopentanoate <=> 5-Aminolevulinate. Reaction R02272.
4) 5-Aminolevulinate <=> Porphobilinogen. 2 5-Aminolevulinate <=> Porphobilinogen + 2 H2O (R00036, EC 4.2.1.24). Catalysed by porphobilinogen synthase: hemB (M4S28_01800).
5) Porphobilinogen <=> Hydroxymethylbilane. 4 Porphobilinogen + H2O <=> Hydroxymethylbilane + 4 Ammonia (R00084, EC 2.5.1.61). Catalysed by hydroxymethylbilane synthase: hemC (M4S28_00805).
6) Hydroxymethylbilane <=> Uroporphyrinogen III. Reaction R03165.
7) Uroporphyrinogen III <=> Coproporphyrinogen III. Uroporphyrinogen III <=> Coproporphyrinogen III + 4 CO2 (R03197, EC 4.1.1.37). Catalysed by uroporphyrinogen decarboxylase: hemE (M4S28_00350).
8) Coproporphyrinogen III <=> Protoporphyrinogen IX. Coproporphyrinogen III + Oxygen <=> Protoporphyrinogen IX + 2 CO2 + 2 H2O (R03220, EC 1.3.3.3). Catalysed by coproporphyrinogen III oxidase: hemF (M4S28_01095). Alternatively: Coproporphyrinogen III + 2 S-Adenosyl-L-methionine <=> Protoporphyrinogen IX + 2 CO2 + 2 L-Methionine + 2 5'-Deoxyadenosine (R06895, EC 1.3.98.3). Catalysed by oxygen-independent coproporphyrinogen III oxidase: hemN (M4S28_01845).
9) Protoporphyrinogen IX <=> Protoporphyrin. Protoporphyrinogen IX + 3 Quinone <=> Protoporphyrin + 3 Hydroquinone (R09489, EC 1.3.5.3). Catalysed by menaquinone-dependent protoporphyrinogen oxidase: hemG (M4S28_01455).
10) Protoporphyrin <=> Heme. Protoporphyrin + Fe2+ <=> Heme + 2 H+ (R00310, EC 4.98.1.1). Catalysed by protoporphyrin/coproporphyrin ferrochelatase: hemH (M4S28_13195).

[Reaction sequence 4 (genes listed for only part of it)]
1) UDP-N-acetyl-alpha-D-glucosamine <=> UDP-3-O-(3-hydroxytetradecanoyl)-N-acetylglucosamine. (3R)-3-Hydroxytetradecanoyl-[acyl-carrier protein] + UDP-N-acetyl-alpha-D-glucosamine <=> Acyl-carrier protein + UDP-3-O-(3-hydroxytetradecanoyl)-N-acetylglucosamine (R04567, EC 2.3.1.129). Catalysed by UDP-N-acetylglucosamine acyltransferase: lpxA (M4S28_13545).
2) UDP-3-O-(3-hydroxytetradecanoyl)-N-acetylglucosamine <=> UDP-3-O-(3-hydroxytetradecanoyl)-D-glucosamine. UDP-3-O-(3-hydroxytetradecanoyl)-N-acetylglucosamine + H2O <=> UDP-3-O-(3-hydroxytetradecanoyl)-D-glucosamine + Acetate (R04587, EC 3.5.1.108). Catalysed by UDP-3-O-[3-hydroxymyristoyl] N-acetylglucosamine deacetylase: lpxC (M4S28_03555).
3) UDP-3-O-(3-hydroxytetradecanoyl)-D-glucosamine <=> UDP-2,3-bis(3-hydroxytetradecanoyl)glucosamine. Reaction R04550.
4) UDP-2,3-bis(3-hydroxytetradecanoyl)glucosamine <=> Lipid X. UDP-2,3-bis(3-hydroxytetradecanoyl)glucosamine + H2O <=> UMP + Lipid X (R04549, EC 3.6.1.54). Catalysed by UDP-2,3-diacylglucosamine hydrolase: lpxH (M4S28_06710).
5) UDP-2,3-bis(3-hydroxytetradecanoyl)glucosamine + Lipid X <=> Lipid A disaccharide. UDP-2,3-bis(3-hydroxytetradecanoyl)glucosamine + Lipid X <=> UDP + Lipid A disaccharide (R04606, EC 2.4.1.182). Catalysed by lipid-A-disaccharide synthase: lpxB (M4S28_13540).
6) Lipid A disaccharide <=> 2,3,2'3'-Tetrakis(3-hydroxytetradecanoyl)-D-glucosaminyl-1,6-beta-D-glucosamine 1,4'-bisphosphate. ATP + Lipid A disaccharide <=> ADP + 2,3,2'3'-Tetrakis(3-hydroxytetradecanoyl)-D-glucosaminyl-1,6-beta-D-glucosamine 1,4'-bisphosphate (R04657, EC 2.7.1.130). Catalysed by tetraacyldisaccharide 4'-kinase: lpxK (M4S28_06490).
7) 2,3,2'3'-Tetrakis(3-hydroxytetradecanoyl)-D-glucosaminyl-1,6-beta-D-glucosamine 1,4'-bisphosphate <=> 3-Deoxy-D-manno-octulosonyl-lipid IV(A). 2,3,2'3'-Tetrakis(3-hydroxytetradecanoyl)-D-glucosaminyl-1,6-beta-D-glucosamine 1,4'-bisphosphate + CMP-3-deoxy-D-manno-octulosonate <=> 3-Deoxy-D-manno-octulosonyl-lipid IV(A) + CMP (R04658, EC 2.4.99.12). Catalysed by 3-deoxy-D-manno-octulosonic-acid transferase: waaA (M4S28_02155).
8) 3-Deoxy-D-manno-octulosonyl-lipid IV(A) <=> KDO2-lipid IVA. 3-Deoxy-D-manno-octulosonyl-lipid IV(A) + CMP-3-deoxy-D-manno-octulosonate <=> KDO2-lipid IVA + CMP (R05074, EC 2.4.99.13). Catalysed by 3-deoxy-D-manno-octulosonic-acid transferase: waaA.
9) KDO2-lipid IVA <=> Lauroyl-KDO2-lipid IV(A). Reaction R05146.
10) Lauroyl-KDO2-lipid IV(A) <=> KDO2-lipid A. Tetradecanoyl-[acp] + Lauroyl-KDO2-lipid IV(A) <=> KDO2-lipid A + Acyl-carrier protein (R05075, EC 2.3.1.243). Catalysed by lauroyl-Kdo2-lipid IVA myristoyltransferase: lpxM (M4S28_02200).

[Reaction sequence 5 (genes listed for only part of it)]
1) L-Aspartate <=> 4-Phospho-L-aspartate. ATP + L-Aspartate <=> ADP + 4-Phospho-L-aspartate (R00480, EC 2.7.2.4). Catalysed by bifunctional aspartokinase / homoserine dehydrogenase 1: thrA (M4S28_03680).
2) 4-Phospho-L-aspartate <=> L-Aspartate 4-semialdehyde. L-Aspartate 4-semialdehyde + Orthophosphate + NADP+ <=> 4-Phospho-L-aspartate + NADPH + H+ (R02291, EC 1.2.1.11). Catalysed by aspartate-semialdehyde dehydrogenase: asd (M4S28_12610).
3) L-Aspartate 4-semialdehyde <=> (2S,4S)-4-Hydroxy-2,3,4,5-tetrahydrodipicolinate. Reaction R10147.
4) (2S,4S)-4-Hydroxy-2,3,4,5-tetrahydrodipicolinate <=> 2,3,4,5-Tetrahydrodipicolinate. 2,3,4,5-Tetrahydrodipicolinate + NAD+ + H2O <=> (2S,4S)-4-Hydroxy-2,3,4,5-tetrahydrodipicolinate + NADH + H+ (R04198, EC 1.17.1.8). Catalysed by 4-hydroxy-tetrahydrodipicolinate reductase: dapB (M4S28_03570). Alternatively: 2,3,4,5-Tetrahydrodipicolinate + NADP+ + H2O <=> (2S,4S)-4-Hydroxy-2,3,4,5-tetrahydrodipicolinate + NADPH + H+ (R04199, EC 1.17.1.8). Catalysed by 4-hydroxy-tetrahydrodipicolinate reductase: dapB.
5) 2,3,4,5-Tetrahydrodipicolinate <=> N-Succinyl-2-L-amino-6-oxoheptanedioate. Succinyl-CoA + 2,3,4,5-Tetrahydrodipicolinate + H2O <=> CoA + N-Succinyl-2-L-amino-6-oxoheptanedioate (R04365, EC 2.3.1.117). Catalysed by 2,3,4,5-tetrahydropyridine-2,6-dicarboxylate N-succinyltransferase: dapD (M4S28_04550).
6) N-Succinyl-2-L-amino-6-oxoheptanedioate <=> N-Succinyl-LL-2,6-diaminoheptanedioate. N-Succinyl-LL-2,6-diaminoheptanedioate + 2-Oxoglutarate <=> N-Succinyl-2-L-amino-6-oxoheptanedioate + L-Glutamate (R04475, EC 2.6.1.17). Catalysed by acetylornithine/N-succinyldiaminopimelate aminotransferase: M4S28_16225.
7) N-Succinyl-LL-2,6-diaminoheptanedioate <=> LL-2,6-Diaminoheptanedioate. N-Succinyl-LL-2,6-diaminoheptanedioate + H2O <=> Succinate + LL-2,6-Diaminoheptanedioate (R02734, EC 3.5.1.18). Catalysed by succinyl-diaminopimelate desuccinylase: dapE (M4S28_13365).
8) LL-2,6-Diaminoheptanedioate <=> meso-2,6-Diaminoheptanedioate (R02735, EC 5.1.1.7). Catalysed by diaminopimelate epimerase: dapF (M4S28_00780).
9) meso-2,6-Diaminoheptanedioate <=> L-Lysine. Reaction R00451.

[Reaction sequence 6 (genes listed for only part of it)]
1) 5-Phospho-alpha-D-ribose 1-diphosphate + L-Glutamine <=> 5-Phosphoribosylamine. 5-Phosphoribosylamine + Diphosphate + L-Glutamate <=> L-Glutamine + 5-Phospho-alpha-D-ribose 1-diphosphate + H2O (R01072, EC 2.4.2.14). Catalysed by amidophosphoribosyltransferase: purF (M4S28_12825).
2) 5-Phosphoribosylamine <=> 5'-Phosphoribosylglycinamide. Reaction R04144.
3) 5'-Phosphoribosylglycinamide <=> 5'-Phosphoribosyl-N-formylglycinamide. 10-Formyltetrahydrofolate + 5'-Phosphoribosylglycinamide <=> Tetrahydrofolate + 5'-Phosphoribosyl-N-formylglycinamide (R04325, EC 2.1.2.2). Catalysed by phosphoribosylglycinamide formyltransferase 1: purN (M4S28_13450).
4) 5'-Phosphoribosyl-N-formylglycinamide <=> 2-(Formamido)-N1-(5'-phosphoribosyl)acetamidine. ATP + 5'-Phosphoribosyl-N-formylglycinamide + L-Glutamine + H2O <=> ADP + Orthophosphate + 2-(Formamido)-N1-(5'-phosphoribosyl)acetamidine + L-Glutamate (R04463, EC 6.3.5.3). Catalysed by phosphoribosylformylglycinamidine synthase: purL (M4S28_04540).
5) 2-(Formamido)-N1-(5'-phosphoribosyl)acetamidine <=> Aminoimidazole ribotide. ATP + 2-(Formamido)-N1-(5'-phosphoribosyl)acetamidine <=> ADP + Orthophosphate + Aminoimidazole ribotide (R04208, EC 6.3.3.1). Catalysed by phosphoribosylformylglycinamidine cyclo-ligase: purM (M4S28_13445).
6) Aminoimidazole ribotide <=> 5-Carboxyamino-1-(5-phospho-D-ribosyl)imidazole. Reaction R07404.
7) 5-Carboxyamino-1-(5-phospho-D-ribosyl)imidazole <=> 1-(5-Phospho-D-ribosyl)-5-amino-4-imidazolecarboxylate. Reaction R07405.
8) 1-(5-Phospho-D-ribosyl)-5-amino-4-imidazolecarboxylate <=> 1-(5'-Phosphoribosyl)-5-amino-4-(N-succinocarboxamide)-imidazole. Reaction R04591.
9) 1-(5'-Phosphoribosyl)-5-amino-4-(N-succinocarboxamide)-imidazole <=> 1-(5'-Phosphoribosyl)-5-amino-4-imidazolecarboxamide. 1-(5'-Phosphoribosyl)-5-amino-4-(N-succinocarboxamide)-imidazole <=> Fumarate + 1-(5'-Phosphoribosyl)-5-amino-4-imidazolecarboxamide (R04559, EC 4.3.2.2). Catalysed by adenylosuccinate lyase: purB (M4S28_06625).
10) 1-(5'-Phosphoribosyl)-5-amino-4-imidazolecarboxamide <=> 1-(5'-Phosphoribosyl)-5-formamido-4-imidazolecarboxamide. 10-Formyltetrahydrofolate + 1-(5'-Phosphoribosyl)-5-amino-4-imidazolecarboxamide <=> Tetrahydrofolate + 1-(5'-Phosphoribosyl)-5-formamido-4-imidazolecarboxamide (R04560, EC 2.1.2.3). Catalysed by phosphoribosylaminoimidazolecarboxamide formyltransferase / IMP cyclohydrolase: purH (M4S28_00310).
11) 1-(5'-Phosphoribosyl)-5-formamido-4-imidazolecarboxamide <=> IMP. IMP + H2O <=> 1-(5'-Phosphoribosyl)-5-formamido-4-imidazolecarboxamide (R01127, EC 3.5.4.10). Catalysed by phosphoribosylaminoimidazolecarboxamide formyltransferase / IMP cyclohydrolase: purH.

[Reaction sequence 7 (genes listed for only part of it)]
1) Oxaloacetate <=> Phosphoenolpyruvate. ATP + Oxaloacetate <=> ADP + Phosphoenolpyruvate + CO2 (R00341, EC 4.1.1.49). Catalysed by phosphoenolpyruvate carboxykinase (ATP): pckA (M4S28_01910).
2) Phosphoenolpyruvate <=> 2-Phospho-D-glycerate. 2-Phospho-D-glycerate <=> Phosphoenolpyruvate + H2O (R00658, EC 4.2.1.11). Catalysed by enolase 1/2/3: eno (M4S28_15025).
3) 2-Phospho-D-glycerate <=> 3-Phospho-D-glycerate (R01518, EC 5.4.2.12). Catalysed by 2,3-bisphosphoglycerate-independent phosphoglycerate mutase: gpmM (M4S28_02390).
4) 3-Phospho-D-glycerate <=> 3-Phospho-D-glyceroyl phosphate. Reaction R01512.
5) 3-Phospho-D-glyceroyl phosphate <=> D-Glyceraldehyde 3-phosphate. D-Glyceraldehyde 3-phosphate + Orthophosphate + NAD+ <=> 3-Phospho-D-glyceroyl phosphate + NADH + H+ (R01061, EC 1.2.1.12). Catalysed by glyceraldehyde 3-phosphate dehydrogenase (phosphorylating): M4S28_25175.
6) D-Glyceraldehyde 3-phosphate <=> Glycerone phosphate (R01015, EC 5.3.1.1). Catalysed by triosephosphate isomerase (TIM): tpiA (M4S28_00120).
7) Glycerone phosphate + D-Glyceraldehyde 3-phosphate <=> D-Fructose 1,6-bisphosphate. D-Fructose 1,6-bisphosphate <=> Glycerone phosphate + D-Glyceraldehyde 3-phosphate (R01068, EC 4.1.2.13). Catalysed by fructose-bisphosphate aldolase, class II: fbaA (M4S28_15200).
8) D-Fructose 1,6-bisphosphate <=> D-Fructose 6-phosphate. D-Fructose 1,6-bisphosphate + H2O <=> D-Fructose 6-phosphate + Orthophosphate (R00762, EC 3.1.3.11). Catalysed by fructose-1,6-bisphosphatase II: glpX (M4S28_00005), glpX (M4S28_00095); fructose-1,6-bisphosphatase I: fbp (M4S28_15805).

[Reaction sequence 8 (genes listed for only part of it)]
1) Oxaloacetate + Propanoyl-CoA <=> 2-Methylcitrate. 2-Methylcitrate + CoA <=> Propanoyl-CoA + Oxaloacetate + H2O (R00931, EC 2.3.3.5). Catalysed by 2-methylcitrate synthase: prpC (M4S28_10410).
2) 2-Methylcitrate <=> 2-Methyl-trans-aconitate. 2-Methylcitrate <=> 2-Methyl-trans-aconitate + H2O (R11263, EC 4.2.1.117). Catalysed by 2-methylcitrate dehydratase (2-methyl-trans-aconitate forming): acnD (M4S28_10405).
3) 2-Methyl-trans-aconitate <=> (Z)-But-2-ene-1,2,3-tricarboxylate (R11264, EC 5.3.3.-). Catalysed by 2-methylaconitate isomerase: prpF (M4S28_10400).
4) (Z)-But-2-ene-1,2,3-tricarboxylate <=> (2S,3R)-3-Hydroxybutane-1,2,3-tricarboxylate. (2S,3R)-3-Hydroxybutane-1,2,3-tricarboxylate <=> (Z)-But-2-ene-1,2,3-tricarboxylate + H2O (R04425, EC 4.2.1.99). Catalysed by aconitate hydratase 2 / 2-methylisocitrate dehydratase: acnB (M4S28_14585).
5) (2S,3R)-3-Hydroxybutane-1,2,3-tricarboxylate <=> Succinate. (2S,3R)-3-Hydroxybutane-1,2,3-tricarboxylate <=> Pyruvate + Succinate (R00409, EC 4.1.3.30). Catalysed by methylisocitrate lyase: prpB (M4S28_10415).
6) Succinate <=> Fumarate. Quinone + Succinate <=> Hydroquinone + Fumarate (R02164, EC 1.3.5.1). Catalysed by succinate dehydrogenase flavoprotein subunit: sdhA (M4S28_13085); succinate dehydrogenase membrane anchor subunit: sdhD (M4S28_13090); succinate dehydrogenase flavoprotein subunit: frdA (M4S28_02480); succinate dehydrogenase iron-sulfur subunit: M4S28_02475; succinate dehydrogenase subunit C: frdC (M4S28_02470); succinate dehydrogenase subunit D: frdD (M4S28_02465).
7) Fumarate <=> (S)-Malate. Reaction R01082.
8) (S)-Malate <=> Oxaloacetate. (S)-Malate + NAD+ <=> Oxaloacetate + NADH + H+ (R00342, EC 1.1.1.37). Catalysed by malate dehydrogenase: mdh (M4S28_03075).

[Reaction sequence 9]
1) L-Glutamine <=> Carbamoyl phosphate. 2 ATP + L-Glutamine + HCO3- + H2O <=> 2 ADP + Orthophosphate + L-Glutamate + Carbamoyl phosphate (R00575, EC 6.3.5.5). Catalysed by carbamoyl-phosphate synthase large subunit: carB (M4S28_03580); carbamoyl-phosphate synthase small subunit: carA (M4S28_03575).
2) Carbamoyl phosphate <=> N-Carbamoyl-L-aspartate. Carbamoyl phosphate + L-Aspartate <=> Orthophosphate + N-Carbamoyl-L-aspartate (R01397, EC 2.1.3.2). Catalysed by aspartate carbamoyltransferase catalytic subunit: pyrB (M4S28_00200), pyrB (M4S28_15655); aspartate carbamoyltransferase regulatory subunit: pyrI (M4S28_00205), pyrI (M4S28_15660).
3) N-Carbamoyl-L-aspartate <=> (S)-Dihydroorotate. (S)-Dihydroorotate + H2O <=> N-Carbamoyl-L-aspartate (R01993, EC 3.5.2.3). Catalysed by dihydroorotase: pyrC (M4S28_20385).
4) (S)-Dihydroorotate <=> Orotate. (S)-Dihydroorotate + Quinone <=> Orotate + Hydroquinone (R01868, EC 1.3.5.2). Catalysed by dihydroorotate dehydrogenase: pyrD (M4S28_10190).
5) Orotate + 5-Phospho-alpha-D-ribose 1-diphosphate <=> Orotidine 5'-phosphate. Orotidine 5'-phosphate + Diphosphate <=> Orotate + 5-Phospho-alpha-D-ribose 1-diphosphate (R01870, EC 2.4.2.10). Catalysed by orotate phosphoribosyltransferase: pyrE (M4S28_02085).
6) Orotidine 5'-phosphate <=> UMP. Orotidine 5'-phosphate <=> UMP + CO2 (R00965, EC 4.1.1.23). Catalysed by orotidine-5'-phosphate decarboxylase: pyrF (M4S28_06530).

[Reaction sequence 10]
1) L-Aspartate <=> 4-Phospho-L-aspartate. Reaction R00480 (thrA), as in step 1 of reaction sequence 5.
2) 4-Phospho-L-aspartate <=> L-Aspartate 4-semialdehyde. Reaction R02291 (asd), as in step 2 of reaction sequence 5.
3) L-Aspartate 4-semialdehyde <=> L-Homoserine. L-Homoserine + NAD+ <=> L-Aspartate 4-semialdehyde + NADH + H+ (R01773, EC 1.1.1.3). Catalysed by bifunctional aspartokinase / homoserine dehydrogenase 1: thrA. Alternatively: L-Homoserine + NADP+ <=> L-Aspartate 4-semialdehyde + NADPH + H+ (R01775, EC 1.1.1.3). Catalysed by bifunctional aspartokinase / homoserine dehydrogenase 1: thrA.
4) L-Homoserine <=> O-Phospho-L-homoserine. ATP + L-Homoserine <=> ADP + O-Phospho-L-homoserine (R01771, EC 2.7.1.39). Catalysed by homoserine kinase: thrB (M4S28_03685).
5) O-Phospho-L-homoserine <=> L-Threonine. O-Phospho-L-homoserine + H2O <=> L-Threonine + Orthophosphate (R01466, EC 4.2.3.1). Catalysed by threonine synthase: thrC (M4S28_03690).

[Reaction sequence 11 (genes listed for only part of it)]
1) Cob(II)yrinate a,c diamide <=> Adenosyl cobyrinate a,c diamide. 2 ATP + 2 Cob(II)yrinate a,c diamide + [Reduced NADPH---hemoprotein reductase] <=> 2 Triphosphate + 2 Adenosyl cobyrinate a,c diamide + [Oxidized NADPH---hemoprotein reductase] (R12184, EC 2.5.1.17). Catalysed by cob(I)alamin adenosyltransferase: cobO (M4S28_12335).
2) Adenosyl cobyrinate a,c diamide <=> Adenosyl cobyrinate hexaamide. Reaction R05225.
3) Adenosyl cobyrinate hexaamide <=> Adenosyl cobinamide. Reaction R07302.
4) Adenosyl cobinamide <=> Adenosyl cobinamide phosphate. Adenosyl cobinamide + ATP <=> Adenosyl cobinamide phosphate + ADP (R05221, EC 2.7.1.156). Catalysed by adenosylcobinamide kinase / adenosylcobinamide-phosphate guanylyltransferase: cobU (M4S28_08410). Alternatively: Adenosyl cobinamide + GTP <=> Adenosyl cobinamide phosphate + GDP (R06558, EC 2.7.1.156). Catalysed by adenosylcobinamide kinase / adenosylcobinamide-phosphate guanylyltransferase: cobU.
5) Adenosyl cobinamide phosphate <=> Adenosine-GDP-cobinamide. Adenosyl cobinamide phosphate + GTP <=> Adenosine-GDP-cobinamide + Diphosphate (R05222, EC 2.7.7.62). Catalysed by adenosylcobinamide kinase / adenosylcobinamide-phosphate guanylyltransferase: cobU.
6) New starting compound: Dimethylbenzimidazole <=> N1-(5-Phospho-alpha-D-ribosyl)-5,6-dimethylbenzimidazole. Nicotinate D-ribonucleotide + Dimethylbenzimidazole <=> Nicotinate + N1-(5-Phospho-alpha-D-ribosyl)-5,6-dimethylbenzimidazole + H+ (R04148, EC 2.4.2.21). Catalysed by nicotinate-nucleotide--dimethylbenzimidazole phosphoribosyltransferase: cobT (M4S28_08400).
7) N1-(5-Phospho-alpha-D-ribosyl)-5,6-dimethylbenzimidazole <=> alpha-Ribazole. N1-(5-Phospho-alpha-D-ribosyl)-5,6-dimethylbenzimidazole + H2O <=> alpha-Ribazole + Orthophosphate (R04594, EC 3.1.3.73). Catalysed by alpha-ribazole phosphatase: M4S28_08415.
8) Adenosine-GDP-cobinamide + alpha-Ribazole <=> Cobamide coenzyme. Reaction R05223.

[Reaction sequence 12 (genes listed for only part of it)]
1) Phosphoenolpyruvate + D-Erythrose 4-phosphate <=> 2-Dehydro-3-deoxy-D-arabino-heptonate 7-phosphate. Reaction R01826.
2) 2-Dehydro-3-deoxy-D-arabino-heptonate 7-phosphate <=> 3-Dehydroquinate. 2-Dehydro-3-deoxy-D-arabino-heptonate 7-phosphate <=> 3-Dehydroquinate + Orthophosphate (R03083, EC 4.2.3.4). Catalysed by 3-dehydroquinate synthase: aroB (M4S28_16265).
3) 3-Dehydroquinate <=> 3-Dehydroshikimate. 3-Dehydroquinate <=> 3-Dehydroshikimate + H2O (R03084, EC 4.2.1.10). Catalysed by 3-dehydroquinate dehydratase II: aroQ (M4S28_00275).
4) 3-Dehydroshikimate <=> Shikimate. Reaction R02413.
5) Shikimate <=> Shikimate 3-phosphate. ATP + Shikimate <=> ADP + Shikimate 3-phosphate (R02412, EC 2.7.1.71). Catalysed by shikimate kinase: aroK (M4S28_16270).
6) Shikimate 3-phosphate <=> 5-O-(1-Carboxyvinyl)-3-phosphoshikimate. Phosphoenolpyruvate + Shikimate 3-phosphate <=> Orthophosphate + 5-O-(1-Carboxyvinyl)-3-phosphoshikimate (R03460, EC 2.5.1.19). Catalysed by 3-phosphoshikimate 1-carboxyvinyltransferase: aroA (M4S28_12005).
7) 5-O-(1-Carboxyvinyl)-3-phosphoshikimate <=> Chorismate. 5-O-(1-Carboxyvinyl)-3-phosphoshikimate <=> Chorismate + Orthophosphate (R01714, EC 4.2.3.5). Catalysed by chorismate synthase: aroC (M4S28_12900).

[Reaction sequence 13]
1) Sedoheptulose 7-phosphate <=> D-glycero-beta-D-manno-Heptose 7-phosphate (R05645, EC 5.3.1.28). Catalysed by D-sedoheptulose 7-phosphate isomerase: lpcA (M4S28_13460).
2) D-glycero-beta-D-manno-Heptose 7-phosphate <=> D-glycero-beta-D-manno-Heptose 1,7-bisphosphate. ATP + D-glycero-beta-D-manno-Heptose 7-phosphate <=> ADP + D-glycero-beta-D-manno-Heptose 1,7-bisphosphate (R05646, EC 2.7.1.167). Catalysed by D-beta-D-heptose 7-phosphate kinase / D-beta-D-heptose 1-phosphate adenosyltransferase: hldE (M4S28_03365).
3) D-glycero-beta-D-manno-Heptose 1,7-bisphosphate <=> D-glycero-beta-D-manno-Heptose 1-phosphate. D-glycero-beta-D-manno-Heptose 1,7-bisphosphate + H2O <=> D-glycero-beta-D-manno-Heptose 1-phosphate + Orthophosphate (R05647, EC 3.1.3.82). Catalysed by D-glycero-D-manno-heptose 1,7-bisphosphate phosphatase: gmhB (M4S28_13760).

Name of this pathway: Metabolic pathways - Vibrio sp. J383
KEGG pathway viz01100
Class: Pathway map
